One subsystem of 179636.0 (lanl/friendlyNets), a genome-scale metabolic model of Alicycliphilus denitrificans: 10 reactions and 5 genes.
The model file names no subsystems; reactions are grouped by the subsystem or pathway that their identifiers have in BiGG, VMH, KEGG or MetaCyc, so a group may be only a fragment of its pathway.

- D-Ribulose5-phosphate → Formate + 3-4-dihydroxy-2-butanone4-phosphate + H+ in the cytosol. D-ribulose 5-phosphate formate-lyase (L-3,4-dihydroxybutan-2-one 4-phosphate-forming) (EC 4.1.99.12), encoded by QKD44415.1.
- 4--1-D-Ribitylamino-5-aminouracil + 3-4-dihydroxy-2-butanone4-phosphate → 6-7-Dimethyl-8--1-D-ribityllumazine + 2 H2O + Phosphate + H+ in the cytosol. 5-amino-6-(D-ribitylamino)uracil butanedionetransferase (EC 2.5.1.78), encoded by QKD44416.1.
- H+ + 2 6-7-Dimethyl-8--1-D-ribityllumazine → Riboflavin + 4--1-D-Ribitylamino-5-aminouracil in the cytosol. 6,7-Dimethyl-8-(1-D-ribityl)lumazine:6,7-dimethyl-8-(1-D-ribityl)lumazine 2,3-butanediyltransferase (EC 2.5.1.9), encoded by QKD46124.1.
- Riboflavin + ATP → FMN + ADP + H+ in the cytosol. ATP:riboflavin 5'-phosphotransferase (EC 2.7.1.26), encoded by QKD43299.1.
- ATP + FMN → PPi + FAD in the cytosol. ATP:FMN adenylyltransferase (EC 2.7.7.2), encoded by QKD43299.1.
- 3 H2O + GTP → 2,5-Diamino-6-(5'-phosphoribosylamino)-4-pyrimidineone + PPi + Formate + 3 H+ in the cytosol. GTP 7,8-8,9-dihydrolase (diphosphate-forming) (EC 3.5.4.25), encoded by QKD44415.1.
- H2O + H+ + 2,5-Diamino-6-(5'-phosphoribosylamino)-4-pyrimidineone → 5-Amino-6--5-phosphoribosylaminouracil + NH3 in the cytosol. 2,5-Diamino-6-hydroxy-4-(5-phosphoribosylamino)-pyrimidine 2-aminohydrolase (EC 3.5.4.26), encoded by QKD45130.1.
- 5-Amino-6--5-phosphoribitylaminouracil + NADP ⇌ NADPH + H+ + 5-Amino-6--5-phosphoribosylaminouracil in the cytosol. 5-amino-6-(5-phosphoribitylamino)uracil:NADP+ 1'-oxidoreductase (EC 1.1.1.193), encoded by QKD45130.1.
- NADH + H+ + 2,5-Diamino-6-(5'-phosphoribosylamino)-4-pyrimidineone → NAD + 2,5-diamino-6-ribitylamino-4(3H)-pyrimidinone 5'-phosphate in the cytosol. 2,5-diamino-6-(5-phospho-D-ribitylamino)pyrimidin-4(3H)-one:NAD+ 1'-oxidoreductase (EC 1.1.1.302), no gene assigned.
- 2,5-diamino-6-ribitylamino-4(3H)-pyrimidinone 5'-phosphate + H2O + H+ → NH3 + 5-Amino-6--5-phosphoribitylaminouracil in the cytosol. 2,5-diamino-6-ribitylamino-4(3H)-pyrimidinone 5'-phosphate deaminase (EC 3.5.4.-), encoded by QKD45130.1.

Subsystem: Riboflavin metabolism